Valine, leucine and isoleucine biosynthesis in an organism or community that the file does not name
Subsystem of AAA027L17_SEED_model (celawson87/reverseEcology), a genome-scale metabolic model of an organism or community that the file does not name. It holds 9 reactions and 7 genes.
The model file names no subsystems; reactions are grouped by the subsystem or pathway that their identifiers have in BiGG, VMH, KEGG or MetaCyc, so a group may be only a fragment of its pathway.

1. 3-Carboxy-3-hydroxy-4-methylpentanoate 3-methyl-2-oxobutanoate-lyase, EC 4.1.3.12
   3-Methyl-2-oxobutanoate + H2O + Acetyl-CoA => H+ + 2-Isopropylmalate + CoA  (cytosol_0)
   Genes: AAA027L17_AnnotatedGenome.CDS.1211

2. 2-Isopropylmalate hydro-lyase, EC 4.2.1.33
   2-Isopropylmalate <=> 2-Isopropylmaleate + H2O  (cytosol_0)
   Genes: AAA027L17_AnnotatedGenome.CDS.1216 or AAA027L17_AnnotatedGenome.CDS.1217

3. 3-Isopropylmalate hydro-lyase, EC 4.2.1.33
   3-Isopropylmalate <=> 2-Isopropylmaleate + H2O  (cytosol_0)
   Genes: AAA027L17_AnnotatedGenome.CDS.1217 and AAA027L17_AnnotatedGenome.CDS.1216

4. 2 3 Dihydroxy 3 methylpentanoate hydro lyase, EC 4.2.1.9
   2,3-Dihydroxy-3-methylvalerate => 3MOP + H2O  (cytosol_0)
   Genes: AAA027L17_AnnotatedGenome.CDS.1674

5. 3-Isopropylmalate:NAD+ oxidoreductase, EC 1.1.1.85
   NAD + 3-Isopropylmalate <=> 2-isopropyl-3-oxosuccinate + H+ + NADH  (cytosol_0)
   Genes: AAA027L17_AnnotatedGenome.CDS.1226

6. 2-Oxo-4-methyl-3-carboxypentanoate decarboxylation
   2-isopropyl-3-oxosuccinate + H+ => CO2 + 4MOP  (cytosol_0)
   Genes: unknown gene

7. 2 3 Dihydroxy 3 methylpentanoate NADP oxidoreductase, EC 1.1.1.86
   NADP + 2,3-Dihydroxy-3-methylvalerate <=> H+ + (R)-3-Hydroxy-3-methyl-2-oxopentanoate + NADPH  (cytosol_0)
   Genes: AAA027L17_AnnotatedGenome.CDS.1116 or AAA027L17_AnnotatedGenome.CDS.36

8. (S)-2-Aceto-2-hydroxybutanoate:NADP+ oxidoreductase (isomerizing), EC 5.4.99.3
   2-Aceto-2-hydroxybutanoate <=> (R)-3-Hydroxy-3-methyl-2-oxopentanoate  (cytosol_0)
   Genes: AAA027L17_AnnotatedGenome.CDS.1116 or AAA027L17_AnnotatedGenome.CDS.36

9. 2 3 Dihydroxy 3 methylbutanoate NADP oxidoreductase, EC 1.1.1.86
   NADP + 2,3-Dihydroxy-isovalerate <=> H+ + 2-Oxo-3-hydroxyisovalerate + NADPH  (cytosol_0)
   Genes: AAA027L17_AnnotatedGenome.CDS.1116 or AAA027L17_AnnotatedGenome.CDS.36